Cofactor and Prosthetic Group Biosynthesis in an organism or community that the file does not name
Subsystem of PS_utrecht_gapfilled_RCH2-oxoglutarate (NJPBioInfoProjects/bf768_final_project_psimiae_database), a genome-scale metabolic model of an organism or community that the file does not name. It holds 3 reactions.
The model file names no subsystems; reactions are grouped by the subsystem or pathway that their identifiers have in BiGG, VMH, KEGG or MetaCyc, so a group may be only a fragment of its pathway.

1. O-Succinylbenzoyl-CoA 1,4-dihydroxy-2-naphthoate-lyase, EC 4.1.3.36
   Succinylbenzoyl-CoA → CoA + 1-4-Dihydroxy-2-naphthoate  (cytosol)

2. S-adenosylmethione:2-demethylmenaquinone methyltransferase
   S-Adenosyl-L-methionine + 2-Demethylmenaquinone 8 → S-Adenosyl-homocysteine + H+ + Menaquinone 8  (cytosol)

3. protoporphyrinogen oxidase (anaerobic), EC 1.3.3.4
   ProtoporphyrinogenIX + 3 Fumarate → 3 Succinate + Protoporphyrin  (cytosol)